Drug metabolism - cytochrome P450 in Lactiplantibacillus plantarum
Subsystem of 1590.4735 (emmamglass/ProbioticsAndWomensHealth), a genome-scale metabolic model of Lactiplantibacillus plantarum. It holds 3 reactions and 9 genes.
The model file names no subsystems; reactions are grouped by the subsystem or pathway that their identifiers have in BiGG, VMH, KEGG or MetaCyc, so a group may be only a fragment of its pathway.
The model names genes by KEGG entries, such as lpl:lp_2873. These are probably homologs, not this organism's own genes.

- 2-Phenyl-1,3-propanediol monocarbamate + NAD <-> 3-Carbamoyl-2-phenylpropionaldehyde + NADH + H+ in the cytosol. 2-phenyl-1,3-propanediol monocarbamate:NAD+ oxidoreductase (EC 1.1.1.1), encoded by lpl:lp_2873 or reh:H16_B1699 or lps:LPST_C0068 or bcz:BCE33L3221 or lps:LPST_C1323 or wei:EQG49_11970 or lros:LROSL1_0248 or btro:FJR70_10400 or lpj:JDM1_0090.
- 4-Hydroxy-5-phenyltetrahydro-1,3-oxazin-2-one + NAD -> 5-Phenyl-1,3-oxazinane-2,4-dione + NADH + H+ in the cytosol. 4-hydroxy-5-phenyltetrahydro-1,3-oxazin-2-one:NAD+ oxidoreductase (EC 1.1.1.1), encoded by lpl:lp_2873 or reh:H16_B1699 or lps:LPST_C0068 or bcz:BCE33L3221 or lps:LPST_C1323 or wei:EQG49_11970 or lros:LROSL1_0248 or btro:FJR70_10400 or lpj:JDM1_0090.
- Aldophosphamide + NADH + H+ <-> Alcophosphamide + NAD in the cytosol. alcophosphamide:NAD+ oxidoreductase (EC 1.1.1.1), encoded by lpl:lp_2873 or reh:H16_B1699 or lps:LPST_C0068 or bcz:BCE33L3221 or lps:LPST_C1323 or wei:EQG49_11970 or lros:LROSL1_0248 or btro:FJR70_10400 or lpj:JDM1_0090.